# Chloroalkane and chloroalkene degradation - Bifidobacterium animalis subsp. lactis CNCM I-2494
KEGG pathway bnm00625
Organism: Bifidobacterium animalis subsp. lactis CNCM I-2494 (Prokaryotes > Bacteria > Actinomycetota > Bifidobacterium)
The steps and any description are KEGG's general ones. This genome's genes are matched to them by orthology.
Only part of this genome's gene assignments is listed here.
Class: Metabolism > Xenobiotics biodegradation and metabolism

Reactions:
Chloroacetic acid => Glycolate. Chloroacetic acid + H2O <=> Glycolate + Hydrochloric acid (R05287, EC 3.8.1.2). Catalysed by 2-haloacid dehalogenase: BALAC2494_00263, BALAC2494_00642, BALAC2494_01019.
trans-3-Chloro-2-propene-1-ol => trans-3-Chloroallyl aldehyde. trans-3-Chloro-2-propene-1-ol + NAD+ <=> trans-3-Chloroallyl aldehyde + NADH + H+ (R05233, EC 1.1.1.1). Catalysed by acetaldehyde dehydrogenase / alcohol dehydrogenase: BALAC2494_00754.
cis-3-Chloro-2-propene-1-ol => cis-3-Chloroallyl aldehyde. cis-3-Chloro-2-propene-1-ol + NAD+ <=> cis-3-Chloroallyl aldehyde + NADH + H+ (R05234, EC 1.1.1.1). Catalysed by acetaldehyde dehydrogenase / alcohol dehydrogenase: BALAC2494_00754.
